modelPP_BGL (edkerk/pcSecYeastSpecies): Reactions with no subsystem (part 16 of 122)
Organism: Komagataella phaffii GS115
18080 reactions and 849 genes.

- H2O + GTP + PAS_chr1-4_0050_M8 → Phosphate + H+ + GDP + PAS_chr1-4_0050_M8_COP_coated in the endoplasmic reticulum. PAS_chr1-4_0050_M8_COPII_TransM_ERGL1B_sec_Sec12p_Sar1p_Sec23p_Sec24p_Bet1p_Bos1p_complex Pre budding complex forming for soluble proteins, no gene assigned.
- H2O + GTP + PAS_chr1-4_0050_M8 → Phosphate + H+ + GDP + PAS_chr1-4_0050_M8_COP_coated in the endoplasmic reticulum. PAS_chr1-4_0050_M8_COPII_TransM_ERGL1B_sec_Sec12p_Sar1p_Shl23p_Lst1p_Bet1p_Bos1p_complex Pre budding complex forming for soluble proteins, no gene assigned.
- 11 ATP + 11 H2O + PAS_chr1-4_0050_M9 → 11 ADP + 11 Phosphate + 11 H+ + PAS_chr1-4_0050_M9_misf in the endoplasmic reticulum. PAS chr1-4 0050 M9 ERAD misfold sec Kar2p complex, no gene assigned.
- PAS_chr1-4_0050_M9_misf → PAS_chr1-4_0050_M9_misf_G1 in the endoplasmic reticulum. PAS chr1-4 0050 M9 ERAD2B, no gene assigned.
- H2O + PAS_chr1-4_0050_M9_misf_G1 → D-Mannose + PAS_chr1-4_0050_M9_misf_G2 in the endoplasmic reticulum. PAS_chr1-4_0050_M9_ER demanosylation_s_ERAD3A_sec_Mns1p_complex, no gene assigned.
- H2O + PAS_chr1-4_0050_M9_misf_G2 → D-Mannose + PAS_chr1-4_0050_M9_misf_G3 in the endoplasmic reticulum. PAS_chr1-4_0050_M9_ERNG_FL_NG_Htm1p_Pdi1P complex ER demanosylation, no gene assigned.
- PAS_chr1-4_0050_M9_misf_G3 → PAS_chr1-4_0050_M9_misf_G4 in the endoplasmic reticulum. PAS chr1-4 0050 M9 GPImisfoldII, no gene assigned.
- PAS_chr1-4_0050_M9_misf_G4 → PAS_chr1-4_0050_M9_misf_G5 in the endoplasmic reticulum. PAS chr1-4 0050 M9 sec Ubc6p Ubc7p Hrd1p Hrd3p Der1p complex, no gene assigned.
- PAS_chr1-4_0050_M9_misf_G4 → PAS_chr1-4_0050_M9_misf_G5 in the endoplasmic reticulum. PAS chr1-4 0050 M9 ERADM2 sec Ubc6p Ubc7p Doa10p complex, no gene assigned.
- PAS_chr1-4_0050_M9_misf → PAS_chr1-4_0050_M9_misf2 in the endoplasmic reticulum. PAS chr1-4 0050 M9 cycle accumulation, no gene assigned.
- 110 ATP + 110 H2O + PAS_chr1-4_0050_M9_misf2 → 110 ADP + 110 Phosphate + 110 H+ + PAS_chr1-4_0050_M9_misfolding_acc in the endoplasmic reticulum. PAS chr1-4 0050 M9 cycle accumulation sec acc kar2p complex, no gene assigned.
- (Glc)3(GlcNAc)2(Man)9(PP-Dol)1 + PAS_chr1-4_0080 → Dolichyl phosphate + PAS_chr1-4_0080_G3M9 in the endoplasmic reticulum. PAS_chr1-4_0080_ERNG_NG_OSTC_complex ER N-glycosylation, no gene assigned.
- H2O + PAS_chr1-4_0080_G3M9 → D-Glucose + PAS_chr1-4_0080_G2M9 in the endoplasmic reticulum. PAS_chr1-4_0080_ERNG_FLI_NG_Cwh41p_complex ER Glycan trimming I, no gene assigned.
- H2O + PAS_chr1-4_0080_G2M9 → D-Glucose + PAS_chr1-4_0080_G1M9 in the endoplasmic reticulum. PAS_chr1-4_0080_ERNG_FLII_NG_Rot2p_complex ER Glycan trimming II, no gene assigned.
- H2O + PAS_chr1-4_0080_G1M9 → D-Glucose + PAS_chr1-4_0080_M9 in the endoplasmic reticulum. PAS_chr1-4_0080_ERNG_FLIII_NG_Rot2p_complex ER Glycan trimming III, no gene assigned.
- H2O + PAS_chr1-4_0080_M9 → D-Mannose + PAS_chr1-4_0080_M8 in the endoplasmic reticulum. PAS_chr1-4_0080_ERNG_FLIV_NG_Mns1p_complex ER demanosylation I, no gene assigned.
- H2O + GTP + PAS_chr1-4_0080_M8 → Phosphate + H+ + GDP + PAS_chr1-4_0080_M8_COP_coated in the endoplasmic reticulum. PAS_chr1-4_0080_M8_s_COPII_normal_ERGL1A_sec_Sec12p_Sar1p_Sec23p_Sec24p_Erv29p_Bet1p_Bos1p_complex Pre budding complex forming for soluble proteins, no gene assigned.
- H2O + GTP + PAS_chr1-4_0080_M8 → Phosphate + H+ + GDP + PAS_chr1-4_0080_M8_COP_coated in the endoplasmic reticulum. PAS_chr1-4_0080_M8_s_COPII_normal_ERGL1A_sec_Sec12p_Sar1p_Shl23p_Lst1p_Erv29p_Bet1p_Bos1p_complex Pre budding complex forming for soluble proteins, no gene assigned.
- 16 ATP + 16 H2O + PAS_chr1-4_0080_M9 → 16 ADP + 16 Phosphate + 16 H+ + PAS_chr1-4_0080_M9_misf in the endoplasmic reticulum. PAS chr1-4 0080 M9 ERAD misfold sec Kar2p complex, no gene assigned.
- PAS_chr1-4_0080_M9_misf → PAS_chr1-4_0080_M9_misf_G1 in the endoplasmic reticulum. PAS chr1-4 0080 M9 ERAD2B, no gene assigned.
- H2O + PAS_chr1-4_0080_M9_misf_G1 → D-Mannose + PAS_chr1-4_0080_M9_misf_G2 in the endoplasmic reticulum. PAS_chr1-4_0080_M9_ER demanosylation_s_ERAD3A_sec_Mns1p_complex, no gene assigned.
- H2O + PAS_chr1-4_0080_M9_misf_G2 → D-Mannose + PAS_chr1-4_0080_M9_misf_G3 in the endoplasmic reticulum. PAS_chr1-4_0080_M9_ERNG_FL_NG_Htm1p_Pdi1P complex ER demanosylation, no gene assigned.
- PAS_chr1-4_0080_M9_misf_G3 → PAS_chr1-4_0080_M9_misf_G4 in the endoplasmic reticulum. PAS chr1-4 0080 M9 GPImisfoldII, no gene assigned.
- PAS_chr1-4_0080_M9_misf_G4 → PAS_chr1-4_0080_M9_misf_G5 in the endoplasmic reticulum. PAS_chr1-4_0080_M9_Survaliancecplx formation of misfoled protein_Yos9p_Hrd3p_Hrd1p_Usa1p_Der1p, no gene assigned.
- PAS_chr1-4_0080_M9_misf → PAS_chr1-4_0080_M9_misf2 in the endoplasmic reticulum. PAS chr1-4 0080 M9 cycle accumulation, no gene assigned.
- 160 ATP + 160 H2O + PAS_chr1-4_0080_M9_misf2 → 160 ADP + 160 Phosphate + 160 H+ + PAS_chr1-4_0080_M9_misfolding_acc in the endoplasmic reticulum. PAS chr1-4 0080 M9 cycle accumulation sec acc kar2p complex, no gene assigned.
- (Glc)3(GlcNAc)2(Man)9(PP-Dol)1 + PAS_chr1-4_0090_OG_M1 → Dolichyl phosphate + PAS_chr1-4_0090_OG_M1_G3M9 in the endoplasmic reticulum. PAS_chr1-4_0090_OG_M1_ERNG_NG_OSTC_complex ER N-glycosylation, no gene assigned.
- H2O + PAS_chr1-4_0090_OG_M1_G3M9 → D-Glucose + PAS_chr1-4_0090_OG_M1_G2M9 in the endoplasmic reticulum. PAS_chr1-4_0090_OG_M1_ERNG_FLI_NG_Cwh41p_complex ER Glycan trimming I, no gene assigned.
- H2O + PAS_chr1-4_0090_OG_M1_G2M9 → D-Glucose + PAS_chr1-4_0090_OG_M1_G1M9 in the endoplasmic reticulum. PAS_chr1-4_0090_OG_M1_ERNG_FLII_NG_Rot2p_complex ER Glycan trimming II, no gene assigned.
- H2O + PAS_chr1-4_0090_OG_M1_G1M9 → D-Glucose + PAS_chr1-4_0090_OG_M1_M9 in the endoplasmic reticulum. PAS_chr1-4_0090_OG_M1_ERNG_FLIII_NG_Rot2p_complex ER Glycan trimming III, no gene assigned.
- H2O + PAS_chr1-4_0090_OG_M1_M9 → D-Mannose + PAS_chr1-4_0090_OG_M1_M8 in the endoplasmic reticulum. PAS_chr1-4_0090_OG_M1_ERNG_FLIV_NG_Mns1p_complex ER demanosylation I, no gene assigned.
- H2O + GTP + PAS_chr1-4_0090_OG_M1_M8 → Phosphate + H+ + GDP + PAS_chr1-4_0090_OG_M1_M8_COP_coated in the endoplasmic reticulum. PAS_chr1-4_0090_OG_M1_M8_COPII_TransM_ERGL1B_sec_Sec12p_Sar1p_Sec23p_Sec24p_Bet1p_Bos1p_complex Pre budding complex forming for soluble proteins, no gene assigned.
- H2O + GTP + PAS_chr1-4_0090_OG_M1_M8 → Phosphate + H+ + GDP + PAS_chr1-4_0090_OG_M1_M8_COP_coated in the endoplasmic reticulum. PAS_chr1-4_0090_OG_M1_M8_COPII_TransM_ERGL1B_sec_Sec12p_Sar1p_Shl23p_Lst1p_Bet1p_Bos1p_complex Pre budding complex forming for soluble proteins, no gene assigned.
- 16 ATP + 16 H2O + PAS_chr1-4_0090_OG_M1_M9 → 16 ADP + 16 Phosphate + 16 H+ + PAS_chr1-4_0090_OG_M1_M9_misf in the endoplasmic reticulum. PAS chr1-4 0090 OG M1 M9 ERAD misfold sec Kar2p complex, no gene assigned.
- PAS_chr1-4_0090_OG_M1_M9_misf → PAS_chr1-4_0090_OG_M1_M9_misf_G1 in the endoplasmic reticulum. PAS chr1-4 0090 OG M1 M9 ERAD2B, no gene assigned.
- H2O + PAS_chr1-4_0090_OG_M1_M9_misf_G1 → D-Mannose + PAS_chr1-4_0090_OG_M1_M9_misf_G2 in the endoplasmic reticulum. PAS_chr1-4_0090_OG_M1_M9_ER demanosylation_s_ERAD3A_sec_Mns1p_complex, no gene assigned.
- H2O + PAS_chr1-4_0090_OG_M1_M9_misf_G2 → D-Mannose + PAS_chr1-4_0090_OG_M1_M9_misf_G3 in the endoplasmic reticulum. PAS_chr1-4_0090_OG_M1_M9_ERNG_FL_NG_Htm1p_Pdi1P complex ER demanosylation, no gene assigned.
- PAS_chr1-4_0090_OG_M1_M9_misf_G3 → PAS_chr1-4_0090_OG_M1_M9_misf_G4 in the endoplasmic reticulum. PAS chr1-4 0090 OG M1 M9 GPImisfoldII, no gene assigned.
- PAS_chr1-4_0090_OG_M1_M9_misf_G4 → PAS_chr1-4_0090_OG_M1_M9_misf_G5 in the endoplasmic reticulum. PAS_chr1-4_0090_OG_M1_M9_Survaliancecplx formation of misfoled protein_Yos9p_Hrd3p_Hrd1p_Usa1p_Der1p, no gene assigned.
- PAS_chr1-4_0090_OG_M1_M9_misf → PAS_chr1-4_0090_OG_M1_M9_misf2 in the endoplasmic reticulum. PAS chr1-4 0090 OG M1 M9 cycle accumulation, no gene assigned.
- 160 ATP + 160 H2O + PAS_chr1-4_0090_OG_M1_M9_misf2 → 160 ADP + 160 Phosphate + 160 H+ + PAS_chr1-4_0090_OG_M1_M9_misfolding_acc in the endoplasmic reticulum. PAS chr1-4 0090 OG M1 M9 cycle accumulation sec acc kar2p complex, no gene assigned.
- 3 (Glc)3(GlcNAc)2(Man)9(PP-Dol)1 + PAS_chr1-4_0093 → 3 Dolichyl phosphate + PAS_chr1-4_0093_G3M9 in the endoplasmic reticulum. PAS_chr1-4_0093_ERNG_NG_OSTC_complex ER N-glycosylation, no gene assigned.
- 3 H2O + PAS_chr1-4_0093_G3M9 → 3 D-Glucose + PAS_chr1-4_0093_G2M9 in the endoplasmic reticulum. PAS_chr1-4_0093_ERNG_FLI_NG_Cwh41p_complex ER Glycan trimming I, no gene assigned.
- 3 H2O + PAS_chr1-4_0093_G2M9 → 3 D-Glucose + PAS_chr1-4_0093_G1M9 in the endoplasmic reticulum. PAS_chr1-4_0093_ERNG_FLII_NG_Rot2p_complex ER Glycan trimming II, no gene assigned.
- 3 H2O + PAS_chr1-4_0093_G1M9 → 3 D-Glucose + PAS_chr1-4_0093_M9 in the endoplasmic reticulum. PAS_chr1-4_0093_ERNG_FLIII_NG_Rot2p_complex ER Glycan trimming III, no gene assigned.
- 3 H2O + PAS_chr1-4_0093_M9 → 3 D-Mannose + PAS_chr1-4_0093_M8 in the endoplasmic reticulum. PAS_chr1-4_0093_ERNG_FLIV_NG_Mns1p_complex ER demanosylation I, no gene assigned.
- H2O + GTP + PAS_chr1-4_0093_M8 → Phosphate + H+ + GDP + PAS_chr1-4_0093_M8_COP_coated in the endoplasmic reticulum. PAS_chr1-4_0093_M8_COPII_TransM_ERGL1B_sec_Sec12p_Sar1p_Sec23p_Sec24p_Bet1p_Bos1p_complex Pre budding complex forming for soluble proteins, no gene assigned.
- H2O + GTP + PAS_chr1-4_0093_M8 → Phosphate + H+ + GDP + PAS_chr1-4_0093_M8_COP_coated in the endoplasmic reticulum. PAS_chr1-4_0093_M8_COPII_TransM_ERGL1B_sec_Sec12p_Sar1p_Shl23p_Lst1p_Bet1p_Bos1p_complex Pre budding complex forming for soluble proteins, no gene assigned.
- 22 ATP + 22 H2O + PAS_chr1-4_0093_M9 → 22 ADP + 22 Phosphate + 22 H+ + PAS_chr1-4_0093_M9_misf in the endoplasmic reticulum. PAS chr1-4 0093 M9 ERAD misfold sec Kar2p complex, no gene assigned.
- PAS_chr1-4_0093_M9_misf → PAS_chr1-4_0093_M9_misf_G1 in the endoplasmic reticulum. PAS chr1-4 0093 M9 ERAD2B, no gene assigned.
- 3 H2O + PAS_chr1-4_0093_M9_misf_G1 → 3 D-Mannose + PAS_chr1-4_0093_M9_misf_G2 in the endoplasmic reticulum. PAS_chr1-4_0093_M9_ER demanosylation_s_ERAD3A_sec_Mns1p_complex, no gene assigned.
- 3 H2O + PAS_chr1-4_0093_M9_misf_G2 → 3 D-Mannose + PAS_chr1-4_0093_M9_misf_G3 in the endoplasmic reticulum. PAS_chr1-4_0093_M9_ERNG_FL_NG_Htm1p_Pdi1P complex ER demanosylation, no gene assigned.
- PAS_chr1-4_0093_M9_misf_G3 → PAS_chr1-4_0093_M9_misf_G4 in the endoplasmic reticulum. PAS chr1-4 0093 M9 GPImisfoldII, no gene assigned.
- PAS_chr1-4_0093_M9_misf_G4 → PAS_chr1-4_0093_M9_misf_G5 in the endoplasmic reticulum. PAS chr1-4 0093 M9 sec Ubc6p Ubc7p Hrd1p Hrd3p Der1p complex, no gene assigned.
- PAS_chr1-4_0093_M9_misf_G4 → PAS_chr1-4_0093_M9_misf_G5 in the endoplasmic reticulum. PAS chr1-4 0093 M9 ERADM2 sec Ubc6p Ubc7p Doa10p complex, no gene assigned.
- PAS_chr1-4_0093_M9_misf → PAS_chr1-4_0093_M9_misf2 in the endoplasmic reticulum. PAS chr1-4 0093 M9 cycle accumulation, no gene assigned.
- 220 ATP + 220 H2O + PAS_chr1-4_0093_M9_misf2 → 220 ADP + 220 Phosphate + 220 H+ + PAS_chr1-4_0093_M9_misfolding_acc in the endoplasmic reticulum. PAS chr1-4 0093 M9 cycle accumulation sec acc kar2p complex, no gene assigned.
- (Glc)3(GlcNAc)2(Man)9(PP-Dol)1 + PAS_chr1-4_0194 → Dolichyl phosphate + PAS_chr1-4_0194_G3M9 in the endoplasmic reticulum. PAS_chr1-4_0194_ERNG_NG_OSTC_complex ER N-glycosylation, no gene assigned.
- H2O + PAS_chr1-4_0194_G3M9 → D-Glucose + PAS_chr1-4_0194_G2M9 in the endoplasmic reticulum. PAS_chr1-4_0194_ERNG_FLI_NG_Cwh41p_complex ER Glycan trimming I, no gene assigned.
- H2O + PAS_chr1-4_0194_G2M9 → D-Glucose + PAS_chr1-4_0194_G1M9 in the endoplasmic reticulum. PAS_chr1-4_0194_ERNG_FLII_NG_Rot2p_complex ER Glycan trimming II, no gene assigned.
- H2O + PAS_chr1-4_0194_G1M9 → D-Glucose + PAS_chr1-4_0194_M9 in the endoplasmic reticulum. PAS_chr1-4_0194_ERNG_FLIII_NG_Rot2p_complex ER Glycan trimming III, no gene assigned.
- H2O + PAS_chr1-4_0194_M9 → D-Mannose + PAS_chr1-4_0194_M8 in the endoplasmic reticulum. PAS_chr1-4_0194_ERNG_FLIV_NG_Mns1p_complex ER demanosylation I, no gene assigned.
- H2O + GTP + PAS_chr1-4_0194_M8 → Phosphate + H+ + GDP + PAS_chr1-4_0194_M8_COP_coated in the endoplasmic reticulum. PAS_chr1-4_0194_M8_COPII_TransM_ERGL1B_sec_Sec12p_Sar1p_Sec23p_Sec24p_Bet1p_Bos1p_complex Pre budding complex forming for soluble proteins, no gene assigned.
- H2O + GTP + PAS_chr1-4_0194_M8 → Phosphate + H+ + GDP + PAS_chr1-4_0194_M8_COP_coated in the endoplasmic reticulum. PAS_chr1-4_0194_M8_COPII_TransM_ERGL1B_sec_Sec12p_Sar1p_Shl23p_Lst1p_Bet1p_Bos1p_complex Pre budding complex forming for soluble proteins, no gene assigned.
- 14 ATP + 14 H2O + PAS_chr1-4_0194_M9 → 14 ADP + 14 Phosphate + 14 H+ + PAS_chr1-4_0194_M9_misf in the endoplasmic reticulum. PAS chr1-4 0194 M9 ERAD misfold sec Kar2p complex, no gene assigned.
- PAS_chr1-4_0194_M9_misf → PAS_chr1-4_0194_M9_misf_G1 in the endoplasmic reticulum. PAS chr1-4 0194 M9 ERAD2B, no gene assigned.
- H2O + PAS_chr1-4_0194_M9_misf_G1 → D-Mannose + PAS_chr1-4_0194_M9_misf_G2 in the endoplasmic reticulum. PAS_chr1-4_0194_M9_ER demanosylation_s_ERAD3A_sec_Mns1p_complex, no gene assigned.
- H2O + PAS_chr1-4_0194_M9_misf_G2 → D-Mannose + PAS_chr1-4_0194_M9_misf_G3 in the endoplasmic reticulum. PAS_chr1-4_0194_M9_ERNG_FL_NG_Htm1p_Pdi1P complex ER demanosylation, no gene assigned.
- PAS_chr1-4_0194_M9_misf_G3 → PAS_chr1-4_0194_M9_misf_G4 in the endoplasmic reticulum. PAS chr1-4 0194 M9 GPImisfoldII, no gene assigned.
- PAS_chr1-4_0194_M9_misf_G4 → PAS_chr1-4_0194_M9_misf_G5 in the endoplasmic reticulum. PAS_chr1-4_0194_M9_Survaliancecplx formation of misfoled protein_Yos9p_Hrd3p_Hrd1p_Usa1p_Der1p, no gene assigned.
- PAS_chr1-4_0194_M9_misf → PAS_chr1-4_0194_M9_misf2 in the endoplasmic reticulum. PAS chr1-4 0194 M9 cycle accumulation, no gene assigned.
- 140 ATP + 140 H2O + PAS_chr1-4_0194_M9_misf2 → 140 ADP + 140 Phosphate + 140 H+ + PAS_chr1-4_0194_M9_misfolding_acc in the endoplasmic reticulum. PAS chr1-4 0194 M9 cycle accumulation sec acc kar2p complex, no gene assigned.
- 2 (Glc)3(GlcNAc)2(Man)9(PP-Dol)1 + PAS_chr1-4_0233 → 2 Dolichyl phosphate + PAS_chr1-4_0233_G3M9 in the endoplasmic reticulum. PAS_chr1-4_0233_ERNG_NG_OSTC_complex ER N-glycosylation, no gene assigned.
- 2 H2O + PAS_chr1-4_0233_G3M9 → 2 D-Glucose + PAS_chr1-4_0233_G2M9 in the endoplasmic reticulum. PAS_chr1-4_0233_ERNG_FLI_NG_Cwh41p_complex ER Glycan trimming I, no gene assigned.
- 2 H2O + PAS_chr1-4_0233_G2M9 → 2 D-Glucose + PAS_chr1-4_0233_G1M9 in the endoplasmic reticulum. PAS_chr1-4_0233_ERNG_FLII_NG_Rot2p_complex ER Glycan trimming II, no gene assigned.
- 2 H2O + PAS_chr1-4_0233_G1M9 → 2 D-Glucose + PAS_chr1-4_0233_M9 in the endoplasmic reticulum. PAS_chr1-4_0233_ERNG_FLIII_NG_Rot2p_complex ER Glycan trimming III, no gene assigned.
- 2 H2O + PAS_chr1-4_0233_M9 → 2 D-Mannose + PAS_chr1-4_0233_M8 in the endoplasmic reticulum. PAS_chr1-4_0233_ERNG_FLIV_NG_Mns1p_complex ER demanosylation I, no gene assigned.
- H2O + GTP + PAS_chr1-4_0233_M8 → Phosphate + H+ + GDP + PAS_chr1-4_0233_M8_COP_coated in the endoplasmic reticulum. PAS_chr1-4_0233_M8_COPII_TransM_ERGL1B_sec_Sec12p_Sar1p_Sec23p_Sec24p_Bet1p_Bos1p_complex Pre budding complex forming for soluble proteins, no gene assigned.
- H2O + GTP + PAS_chr1-4_0233_M8 → Phosphate + H+ + GDP + PAS_chr1-4_0233_M8_COP_coated in the endoplasmic reticulum. PAS_chr1-4_0233_M8_COPII_TransM_ERGL1B_sec_Sec12p_Sar1p_Shl23p_Lst1p_Bet1p_Bos1p_complex Pre budding complex forming for soluble proteins, no gene assigned.
- 28 ATP + 28 H2O + PAS_chr1-4_0233_M9 → 28 ADP + 28 Phosphate + 28 H+ + PAS_chr1-4_0233_M9_misf in the endoplasmic reticulum. PAS chr1-4 0233 M9 ERAD misfold sec Kar2p complex, no gene assigned.
- PAS_chr1-4_0233_M9_misf → PAS_chr1-4_0233_M9_misf_G1 in the endoplasmic reticulum. PAS chr1-4 0233 M9 ERAD2B, no gene assigned.
- 2 H2O + PAS_chr1-4_0233_M9_misf_G1 → 2 D-Mannose + PAS_chr1-4_0233_M9_misf_G2 in the endoplasmic reticulum. PAS_chr1-4_0233_M9_ER demanosylation_s_ERAD3A_sec_Mns1p_complex, no gene assigned.
- 2 H2O + PAS_chr1-4_0233_M9_misf_G2 → 2 D-Mannose + PAS_chr1-4_0233_M9_misf_G3 in the endoplasmic reticulum. PAS_chr1-4_0233_M9_ERNG_FL_NG_Htm1p_Pdi1P complex ER demanosylation, no gene assigned.
- PAS_chr1-4_0233_M9_misf_G3 → PAS_chr1-4_0233_M9_misf_G4 in the endoplasmic reticulum. PAS chr1-4 0233 M9 GPImisfoldII, no gene assigned.
- PAS_chr1-4_0233_M9_misf_G4 → PAS_chr1-4_0233_M9_misf_G5 in the endoplasmic reticulum. PAS chr1-4 0233 M9 sec Ubc6p Ubc7p Hrd1p Hrd3p Der1p complex, no gene assigned.
- PAS_chr1-4_0233_M9_misf_G4 → PAS_chr1-4_0233_M9_misf_G5 in the endoplasmic reticulum. PAS chr1-4 0233 M9 ERADM2 sec Ubc6p Ubc7p Doa10p complex, no gene assigned.
- PAS_chr1-4_0233_M9_misf → PAS_chr1-4_0233_M9_misf2 in the endoplasmic reticulum. PAS chr1-4 0233 M9 cycle accumulation, no gene assigned.
- 280 ATP + 280 H2O + PAS_chr1-4_0233_M9_misf2 → 280 ADP + 280 Phosphate + 280 H+ + PAS_chr1-4_0233_M9_misfolding_acc in the endoplasmic reticulum. PAS chr1-4 0233 M9 cycle accumulation sec acc kar2p complex, no gene assigned.
- (Glc)3(GlcNAc)2(Man)9(PP-Dol)1 + PAS_chr1-4_0274_OG_M1 → Dolichyl phosphate + PAS_chr1-4_0274_OG_M1_G3M9 in the endoplasmic reticulum. PAS_chr1-4_0274_OG_M1_ERNG_NG_OSTC_complex ER N-glycosylation, no gene assigned.
- H2O + PAS_chr1-4_0274_OG_M1_G3M9 → D-Glucose + PAS_chr1-4_0274_OG_M1_G2M9 in the endoplasmic reticulum. PAS_chr1-4_0274_OG_M1_ERNG_FLI_NG_Cwh41p_complex ER Glycan trimming I, no gene assigned.
- H2O + PAS_chr1-4_0274_OG_M1_G2M9 → D-Glucose + PAS_chr1-4_0274_OG_M1_G1M9 in the endoplasmic reticulum. PAS_chr1-4_0274_OG_M1_ERNG_FLII_NG_Rot2p_complex ER Glycan trimming II, no gene assigned.
- H2O + PAS_chr1-4_0274_OG_M1_G1M9 → D-Glucose + PAS_chr1-4_0274_OG_M1_M9 in the endoplasmic reticulum. PAS_chr1-4_0274_OG_M1_ERNG_FLIII_NG_Rot2p_complex ER Glycan trimming III, no gene assigned.
- H2O + PAS_chr1-4_0274_OG_M1_M9 → D-Mannose + PAS_chr1-4_0274_OG_M1_M8 in the endoplasmic reticulum. PAS_chr1-4_0274_OG_M1_ERNG_FLIV_NG_Mns1p_complex ER demanosylation I, no gene assigned.
- H2O + GTP + PAS_chr1-4_0274_OG_M1_M8 → Phosphate + H+ + GDP + PAS_chr1-4_0274_OG_M1_M8_COP_coated in the endoplasmic reticulum. PAS_chr1-4_0274_OG_M1_M8_COPII_TransM_ERGL1B_sec_Sec12p_Sar1p_Sec23p_Sec24p_Bet1p_Bos1p_complex Pre budding complex forming for soluble proteins, no gene assigned.
- H2O + GTP + PAS_chr1-4_0274_OG_M1_M8 → Phosphate + H+ + GDP + PAS_chr1-4_0274_OG_M1_M8_COP_coated in the endoplasmic reticulum. PAS_chr1-4_0274_OG_M1_M8_COPII_TransM_ERGL1B_sec_Sec12p_Sar1p_Shl23p_Lst1p_Bet1p_Bos1p_complex Pre budding complex forming for soluble proteins, no gene assigned.
- 4 ATP + 4 H2O + PAS_chr1-4_0274_OG_M1_M9 → 4 ADP + 4 Phosphate + 4 H+ + PAS_chr1-4_0274_OG_M1_M9_misf in the endoplasmic reticulum. PAS chr1-4 0274 OG M1 M9 ERAD misfold sec Kar2p complex, no gene assigned.
- PAS_chr1-4_0274_OG_M1_M9_misf → PAS_chr1-4_0274_OG_M1_M9_misf_G1 in the endoplasmic reticulum. PAS chr1-4 0274 OG M1 M9 ERAD2B, no gene assigned.
- H2O + PAS_chr1-4_0274_OG_M1_M9_misf_G1 → D-Mannose + PAS_chr1-4_0274_OG_M1_M9_misf_G2 in the endoplasmic reticulum. PAS_chr1-4_0274_OG_M1_M9_ER demanosylation_s_ERAD3A_sec_Mns1p_complex, no gene assigned.
- H2O + PAS_chr1-4_0274_OG_M1_M9_misf_G2 → D-Mannose + PAS_chr1-4_0274_OG_M1_M9_misf_G3 in the endoplasmic reticulum. PAS_chr1-4_0274_OG_M1_M9_ERNG_FL_NG_Htm1p_Pdi1P complex ER demanosylation, no gene assigned.
- PAS_chr1-4_0274_OG_M1_M9_misf_G3 → PAS_chr1-4_0274_OG_M1_M9_misf_G4 in the endoplasmic reticulum. PAS chr1-4 0274 OG M1 M9 GPImisfoldII, no gene assigned.
- PAS_chr1-4_0274_OG_M1_M9_misf_G4 → PAS_chr1-4_0274_OG_M1_M9_misf_G5 in the endoplasmic reticulum. PAS_chr1-4_0274_OG_M1_M9_Survaliancecplx formation of misfoled protein_Yos9p_Hrd3p_Hrd1p_Usa1p_Der1p, no gene assigned.
- PAS_chr1-4_0274_OG_M1_M9_misf → PAS_chr1-4_0274_OG_M1_M9_misf2 in the endoplasmic reticulum. PAS chr1-4 0274 OG M1 M9 cycle accumulation, no gene assigned.
- 40 ATP + 40 H2O + PAS_chr1-4_0274_OG_M1_M9_misf2 → 40 ADP + 40 Phosphate + 40 H+ + PAS_chr1-4_0274_OG_M1_M9_misfolding_acc in the endoplasmic reticulum. PAS chr1-4 0274 OG M1 M9 cycle accumulation sec acc kar2p complex, no gene assigned.
- 2 (Glc)3(GlcNAc)2(Man)9(PP-Dol)1 + PAS_chr1-4_0381_OG_M1 → 2 Dolichyl phosphate + PAS_chr1-4_0381_OG_M1_G3M9 in the endoplasmic reticulum. PAS_chr1-4_0381_OG_M1_ERNG_NG_OSTC_complex ER N-glycosylation, no gene assigned.
- 2 H2O + PAS_chr1-4_0381_OG_M1_G3M9 → 2 D-Glucose + PAS_chr1-4_0381_OG_M1_G2M9 in the endoplasmic reticulum. PAS_chr1-4_0381_OG_M1_ERNG_FLI_NG_Cwh41p_complex ER Glycan trimming I, no gene assigned.
- 2 H2O + PAS_chr1-4_0381_OG_M1_G2M9 → 2 D-Glucose + PAS_chr1-4_0381_OG_M1_G1M9 in the endoplasmic reticulum. PAS_chr1-4_0381_OG_M1_ERNG_FLII_NG_Rot2p_complex ER Glycan trimming II, no gene assigned.
- 2 H2O + PAS_chr1-4_0381_OG_M1_G1M9 → 2 D-Glucose + PAS_chr1-4_0381_OG_M1_M9 in the endoplasmic reticulum. PAS_chr1-4_0381_OG_M1_ERNG_FLIII_NG_Rot2p_complex ER Glycan trimming III, no gene assigned.
- 2 H2O + PAS_chr1-4_0381_OG_M1_M9 → 2 D-Mannose + PAS_chr1-4_0381_OG_M1_M8 in the endoplasmic reticulum. PAS_chr1-4_0381_OG_M1_ERNG_FLIV_NG_Mns1p_complex ER demanosylation I, no gene assigned.
- H2O + GTP + PAS_chr1-4_0381_OG_M1_M8 → Phosphate + H+ + GDP + PAS_chr1-4_0381_OG_M1_M8_COP_coated in the endoplasmic reticulum. PAS_chr1-4_0381_OG_M1_M8_COPII_TransM_ERGL1B_sec_Sec12p_Sar1p_Sec23p_Sec24p_Bet1p_Bos1p_complex Pre budding complex forming for soluble proteins, no gene assigned.
- H2O + GTP + PAS_chr1-4_0381_OG_M1_M8 → Phosphate + H+ + GDP + PAS_chr1-4_0381_OG_M1_M8_COP_coated in the endoplasmic reticulum. PAS_chr1-4_0381_OG_M1_M8_COPII_TransM_ERGL1B_sec_Sec12p_Sar1p_Shl23p_Lst1p_Bet1p_Bos1p_complex Pre budding complex forming for soluble proteins, no gene assigned.
- 25 ATP + 25 H2O + PAS_chr1-4_0381_OG_M1_M9 → 25 ADP + 25 Phosphate + 25 H+ + PAS_chr1-4_0381_OG_M1_M9_misf in the endoplasmic reticulum. PAS chr1-4 0381 OG M1 M9 ERAD misfold sec Kar2p complex, no gene assigned.
- PAS_chr1-4_0381_OG_M1_M9_misf → PAS_chr1-4_0381_OG_M1_M9_misf_G1 in the endoplasmic reticulum. PAS chr1-4 0381 OG M1 M9 ERAD2B, no gene assigned.
- 2 H2O + PAS_chr1-4_0381_OG_M1_M9_misf_G1 → 2 D-Mannose + PAS_chr1-4_0381_OG_M1_M9_misf_G2 in the endoplasmic reticulum. PAS_chr1-4_0381_OG_M1_M9_ER demanosylation_s_ERAD3A_sec_Mns1p_complex, no gene assigned.
- 2 H2O + PAS_chr1-4_0381_OG_M1_M9_misf_G2 → 2 D-Mannose + PAS_chr1-4_0381_OG_M1_M9_misf_G3 in the endoplasmic reticulum. PAS_chr1-4_0381_OG_M1_M9_ERNG_FL_NG_Htm1p_Pdi1P complex ER demanosylation, no gene assigned.
- PAS_chr1-4_0381_OG_M1_M9_misf_G3 → PAS_chr1-4_0381_OG_M1_M9_misf_G4 in the endoplasmic reticulum. PAS chr1-4 0381 OG M1 M9 GPImisfoldII, no gene assigned.
- PAS_chr1-4_0381_OG_M1_M9_misf_G4 → PAS_chr1-4_0381_OG_M1_M9_misf_G5 in the endoplasmic reticulum. PAS chr1-4 0381 OG M1 M9 sec Ubc6p Ubc7p Hrd1p Hrd3p Der1p complex, no gene assigned.
- PAS_chr1-4_0381_OG_M1_M9_misf_G4 → PAS_chr1-4_0381_OG_M1_M9_misf_G5 in the endoplasmic reticulum. PAS chr1-4 0381 OG M1 M9 ERADM2 sec Ubc6p Ubc7p Doa10p complex, no gene assigned.
- PAS_chr1-4_0381_OG_M1_M9_misf → PAS_chr1-4_0381_OG_M1_M9_misf2 in the endoplasmic reticulum. PAS chr1-4 0381 OG M1 M9 cycle accumulation, no gene assigned.
- 250 ATP + 250 H2O + PAS_chr1-4_0381_OG_M1_M9_misf2 → 250 ADP + 250 Phosphate + 250 H+ + PAS_chr1-4_0381_OG_M1_M9_misfolding_acc in the endoplasmic reticulum. PAS chr1-4 0381 OG M1 M9 cycle accumulation sec acc kar2p complex, no gene assigned.
- (Glc)3(GlcNAc)2(Man)9(PP-Dol)1 + PAS_chr1-4_0394_OG_M1 → Dolichyl phosphate + PAS_chr1-4_0394_OG_M1_G3M9 in the endoplasmic reticulum. PAS_chr1-4_0394_OG_M1_ERNG_NG_OSTC_complex ER N-glycosylation, no gene assigned.
- H2O + PAS_chr1-4_0394_OG_M1_G3M9 → D-Glucose + PAS_chr1-4_0394_OG_M1_G2M9 in the endoplasmic reticulum. PAS_chr1-4_0394_OG_M1_ERNG_FLI_NG_Cwh41p_complex ER Glycan trimming I, no gene assigned.
- H2O + PAS_chr1-4_0394_OG_M1_G2M9 → D-Glucose + PAS_chr1-4_0394_OG_M1_G1M9 in the endoplasmic reticulum. PAS_chr1-4_0394_OG_M1_ERNG_FLII_NG_Rot2p_complex ER Glycan trimming II, no gene assigned.
- H2O + PAS_chr1-4_0394_OG_M1_G1M9 → D-Glucose + PAS_chr1-4_0394_OG_M1_M9 in the endoplasmic reticulum. PAS_chr1-4_0394_OG_M1_ERNG_FLIII_NG_Rot2p_complex ER Glycan trimming III, no gene assigned.
- H2O + PAS_chr1-4_0394_OG_M1_M9 → D-Mannose + PAS_chr1-4_0394_OG_M1_M8 in the endoplasmic reticulum. PAS_chr1-4_0394_OG_M1_ERNG_FLIV_NG_Mns1p_complex ER demanosylation I, no gene assigned.
- H2O + GTP + PAS_chr1-4_0394_OG_M1_M8 → Phosphate + H+ + GDP + PAS_chr1-4_0394_OG_M1_M8_COP_coated in the endoplasmic reticulum. PAS_chr1-4_0394_OG_M1_M8_COPII_TransM_ERGL1B_sec_Sec12p_Sar1p_Sec23p_Sec24p_Bet1p_Bos1p_complex Pre budding complex forming for soluble proteins, no gene assigned.
- H2O + GTP + PAS_chr1-4_0394_OG_M1_M8 → Phosphate + H+ + GDP + PAS_chr1-4_0394_OG_M1_M8_COP_coated in the endoplasmic reticulum. PAS_chr1-4_0394_OG_M1_M8_COPII_TransM_ERGL1B_sec_Sec12p_Sar1p_Shl23p_Lst1p_Bet1p_Bos1p_complex Pre budding complex forming for soluble proteins, no gene assigned.
- 12 ATP + 12 H2O + PAS_chr1-4_0394_OG_M1_M9 → 12 ADP + 12 Phosphate + 12 H+ + PAS_chr1-4_0394_OG_M1_M9_misf in the endoplasmic reticulum. PAS chr1-4 0394 OG M1 M9 ERAD misfold sec Kar2p complex, no gene assigned.
- PAS_chr1-4_0394_OG_M1_M9_misf → PAS_chr1-4_0394_OG_M1_M9_misf_G1 in the endoplasmic reticulum. PAS chr1-4 0394 OG M1 M9 ERAD2B, no gene assigned.
- H2O + PAS_chr1-4_0394_OG_M1_M9_misf_G1 → D-Mannose + PAS_chr1-4_0394_OG_M1_M9_misf_G2 in the endoplasmic reticulum. PAS_chr1-4_0394_OG_M1_M9_ER demanosylation_s_ERAD3A_sec_Mns1p_complex, no gene assigned.
- H2O + PAS_chr1-4_0394_OG_M1_M9_misf_G2 → D-Mannose + PAS_chr1-4_0394_OG_M1_M9_misf_G3 in the endoplasmic reticulum. PAS_chr1-4_0394_OG_M1_M9_ERNG_FL_NG_Htm1p_Pdi1P complex ER demanosylation, no gene assigned.
- PAS_chr1-4_0394_OG_M1_M9_misf_G3 → PAS_chr1-4_0394_OG_M1_M9_misf_G4 in the endoplasmic reticulum. PAS chr1-4 0394 OG M1 M9 GPImisfoldII, no gene assigned.
- PAS_chr1-4_0394_OG_M1_M9_misf_G4 → PAS_chr1-4_0394_OG_M1_M9_misf_G5 in the endoplasmic reticulum. PAS_chr1-4_0394_OG_M1_M9_Survaliancecplx formation of misfoled protein_Yos9p_Hrd3p_Hrd1p_Usa1p_Der1p, no gene assigned.
- PAS_chr1-4_0394_OG_M1_M9_misf → PAS_chr1-4_0394_OG_M1_M9_misf2 in the endoplasmic reticulum. PAS chr1-4 0394 OG M1 M9 cycle accumulation, no gene assigned.
- 120 ATP + 120 H2O + PAS_chr1-4_0394_OG_M1_M9_misf2 → 120 ADP + 120 Phosphate + 120 H+ + PAS_chr1-4_0394_OG_M1_M9_misfolding_acc in the endoplasmic reticulum. PAS chr1-4 0394 OG M1 M9 cycle accumulation sec acc kar2p complex, no gene assigned.
- (Glc)3(GlcNAc)2(Man)9(PP-Dol)1 + PAS_chr1-4_0417 → Dolichyl phosphate + PAS_chr1-4_0417_G3M9 in the endoplasmic reticulum. PAS_chr1-4_0417_ERNG_NG_OSTC_complex ER N-glycosylation, no gene assigned.
- H2O + PAS_chr1-4_0417_G3M9 → D-Glucose + PAS_chr1-4_0417_G2M9 in the endoplasmic reticulum. PAS_chr1-4_0417_ERNG_FLI_NG_Cwh41p_complex ER Glycan trimming I, no gene assigned.
- H2O + PAS_chr1-4_0417_G2M9 → D-Glucose + PAS_chr1-4_0417_G1M9 in the endoplasmic reticulum. PAS_chr1-4_0417_ERNG_FLII_NG_Rot2p_complex ER Glycan trimming II, no gene assigned.
- H2O + PAS_chr1-4_0417_G1M9 → D-Glucose + PAS_chr1-4_0417_M9 in the endoplasmic reticulum. PAS_chr1-4_0417_ERNG_FLIII_NG_Rot2p_complex ER Glycan trimming III, no gene assigned.
- H2O + PAS_chr1-4_0417_M9 → D-Mannose + PAS_chr1-4_0417_M8 in the endoplasmic reticulum. PAS_chr1-4_0417_ERNG_FLIV_NG_Mns1p_complex ER demanosylation I, no gene assigned.
- H2O + GTP + PAS_chr1-4_0417_M8 → Phosphate + H+ + GDP + PAS_chr1-4_0417_M8_COP_coated in the endoplasmic reticulum. PAS_chr1-4_0417_M8_s_COPII_normal_ERGL1A_sec_Sec12p_Sar1p_Sec23p_Sec24p_Erv29p_Bet1p_Bos1p_complex Pre budding complex forming for soluble proteins, no gene assigned.
- H2O + GTP + PAS_chr1-4_0417_M8 → Phosphate + H+ + GDP + PAS_chr1-4_0417_M8_COP_coated in the endoplasmic reticulum. PAS_chr1-4_0417_M8_s_COPII_normal_ERGL1A_sec_Sec12p_Sar1p_Shl23p_Lst1p_Erv29p_Bet1p_Bos1p_complex Pre budding complex forming for soluble proteins, no gene assigned.
- 14 ATP + 14 H2O + PAS_chr1-4_0417_M9 → 14 ADP + 14 Phosphate + 14 H+ + PAS_chr1-4_0417_M9_misf in the endoplasmic reticulum. PAS chr1-4 0417 M9 ERAD misfold sec Kar2p complex, no gene assigned.
- PAS_chr1-4_0417_M9_misf → PAS_chr1-4_0417_M9_misf_G1 in the endoplasmic reticulum. PAS chr1-4 0417 M9 ERAD2B, no gene assigned.
- H2O + PAS_chr1-4_0417_M9_misf_G1 → D-Mannose + PAS_chr1-4_0417_M9_misf_G2 in the endoplasmic reticulum. PAS_chr1-4_0417_M9_ER demanosylation_s_ERAD3A_sec_Mns1p_complex, no gene assigned.
- H2O + PAS_chr1-4_0417_M9_misf_G2 → D-Mannose + PAS_chr1-4_0417_M9_misf_G3 in the endoplasmic reticulum. PAS_chr1-4_0417_M9_ERNG_FL_NG_Htm1p_Pdi1P complex ER demanosylation, no gene assigned.
- PAS_chr1-4_0417_M9_misf_G3 → PAS_chr1-4_0417_M9_misf_G4 in the endoplasmic reticulum. PAS chr1-4 0417 M9 GPImisfoldII, no gene assigned.
- PAS_chr1-4_0417_M9_misf_G4 → PAS_chr1-4_0417_M9_misf_G5 in the endoplasmic reticulum. PAS_chr1-4_0417_M9_Survaliancecplx formation of misfoled protein_Yos9p_Hrd3p_Hrd1p_Usa1p_Der1p, no gene assigned.
- PAS_chr1-4_0417_M9_misf → PAS_chr1-4_0417_M9_misf2 in the endoplasmic reticulum. PAS chr1-4 0417 M9 cycle accumulation, no gene assigned.
- 140 ATP + 140 H2O + PAS_chr1-4_0417_M9_misf2 → 140 ADP + 140 Phosphate + 140 H+ + PAS_chr1-4_0417_M9_misfolding_acc in the endoplasmic reticulum. PAS chr1-4 0417 M9 cycle accumulation sec acc kar2p complex, no gene assigned.
- (Glc)3(GlcNAc)2(Man)9(PP-Dol)1 + PAS_chr1-4_0426 → Dolichyl phosphate + PAS_chr1-4_0426_G3M9 in the endoplasmic reticulum. PAS_chr1-4_0426_ERNG_NG_OSTC_complex ER N-glycosylation, no gene assigned.
- H2O + PAS_chr1-4_0426_G3M9 → D-Glucose + PAS_chr1-4_0426_G2M9 in the endoplasmic reticulum. PAS_chr1-4_0426_ERNG_FLI_NG_Cwh41p_complex ER Glycan trimming I, no gene assigned.
- H2O + PAS_chr1-4_0426_G2M9 → D-Glucose + PAS_chr1-4_0426_G1M9 in the endoplasmic reticulum. PAS_chr1-4_0426_ERNG_FLII_NG_Rot2p_complex ER Glycan trimming II, no gene assigned.
- H2O + PAS_chr1-4_0426_G1M9 → D-Glucose + PAS_chr1-4_0426_M9 in the endoplasmic reticulum. PAS_chr1-4_0426_ERNG_FLIII_NG_Rot2p_complex ER Glycan trimming III, no gene assigned.
- H2O + PAS_chr1-4_0426_M9 → D-Mannose + PAS_chr1-4_0426_M8 in the endoplasmic reticulum. PAS_chr1-4_0426_ERNG_FLIV_NG_Mns1p_complex ER demanosylation I, no gene assigned.
- H2O + GTP + PAS_chr1-4_0426_M8 → Phosphate + H+ + GDP + PAS_chr1-4_0426_M8_COP_coated in the endoplasmic reticulum. PAS_chr1-4_0426_M8_s_COPII_normal_ERGL1A_sec_Sec12p_Sar1p_Sec23p_Sec24p_Erv29p_Bet1p_Bos1p_complex Pre budding complex forming for soluble proteins, no gene assigned.
- H2O + GTP + PAS_chr1-4_0426_M8 → Phosphate + H+ + GDP + PAS_chr1-4_0426_M8_COP_coated in the endoplasmic reticulum. PAS_chr1-4_0426_M8_s_COPII_normal_ERGL1A_sec_Sec12p_Sar1p_Shl23p_Lst1p_Erv29p_Bet1p_Bos1p_complex Pre budding complex forming for soluble proteins, no gene assigned.
- 8 ATP + 8 H2O + PAS_chr1-4_0426_M9 → 8 ADP + 8 Phosphate + 8 H+ + PAS_chr1-4_0426_M9_misf in the endoplasmic reticulum. PAS chr1-4 0426 M9 ERAD misfold sec Kar2p complex, no gene assigned.
- PAS_chr1-4_0426_M9_misf → PAS_chr1-4_0426_M9_misf_G1 in the endoplasmic reticulum. PAS chr1-4 0426 M9 ERAD2B, no gene assigned.
- H2O + PAS_chr1-4_0426_M9_misf_G1 → D-Mannose + PAS_chr1-4_0426_M9_misf_G2 in the endoplasmic reticulum. PAS_chr1-4_0426_M9_ER demanosylation_s_ERAD3A_sec_Mns1p_complex, no gene assigned.
- H2O + PAS_chr1-4_0426_M9_misf_G2 → D-Mannose + PAS_chr1-4_0426_M9_misf_G3 in the endoplasmic reticulum. PAS_chr1-4_0426_M9_ERNG_FL_NG_Htm1p_Pdi1P complex ER demanosylation, no gene assigned.
- PAS_chr1-4_0426_M9_misf_G3 → PAS_chr1-4_0426_M9_misf_G4 in the endoplasmic reticulum. PAS chr1-4 0426 M9 GPImisfoldII, no gene assigned.
- PAS_chr1-4_0426_M9_misf_G4 → PAS_chr1-4_0426_M9_misf_G5 in the endoplasmic reticulum. PAS_chr1-4_0426_M9_Survaliancecplx formation of misfoled protein_Yos9p_Hrd3p_Hrd1p_Usa1p_Der1p, no gene assigned.
- PAS_chr1-4_0426_M9_misf → PAS_chr1-4_0426_M9_misf2 in the endoplasmic reticulum. PAS chr1-4 0426 M9 cycle accumulation, no gene assigned.
- 80 ATP + 80 H2O + PAS_chr1-4_0426_M9_misf2 → 80 ADP + 80 Phosphate + 80 H+ + PAS_chr1-4_0426_M9_misfolding_acc in the endoplasmic reticulum. PAS chr1-4 0426 M9 cycle accumulation sec acc kar2p complex, no gene assigned.
- 2 (Glc)3(GlcNAc)2(Man)9(PP-Dol)1 + PAS_chr1-4_0441 → 2 Dolichyl phosphate + PAS_chr1-4_0441_G3M9 in the endoplasmic reticulum. PAS_chr1-4_0441_ERNG_NG_OSTC_complex ER N-glycosylation, no gene assigned.
- 2 H2O + PAS_chr1-4_0441_G3M9 → 2 D-Glucose + PAS_chr1-4_0441_G2M9 in the endoplasmic reticulum. PAS_chr1-4_0441_ERNG_FLI_NG_Cwh41p_complex ER Glycan trimming I, no gene assigned.
- 2 H2O + PAS_chr1-4_0441_G2M9 → 2 D-Glucose + PAS_chr1-4_0441_G1M9 in the endoplasmic reticulum. PAS_chr1-4_0441_ERNG_FLII_NG_Rot2p_complex ER Glycan trimming II, no gene assigned.
- 2 H2O + PAS_chr1-4_0441_G1M9 → 2 D-Glucose + PAS_chr1-4_0441_M9 in the endoplasmic reticulum. PAS_chr1-4_0441_ERNG_FLIII_NG_Rot2p_complex ER Glycan trimming III, no gene assigned.
- 2 H2O + PAS_chr1-4_0441_M9 → 2 D-Mannose + PAS_chr1-4_0441_M8 in the endoplasmic reticulum. PAS_chr1-4_0441_ERNG_FLIV_NG_Mns1p_complex ER demanosylation I, no gene assigned.
- H2O + GTP + PAS_chr1-4_0441_M8 → Phosphate + H+ + GDP + PAS_chr1-4_0441_M8_COP_coated in the endoplasmic reticulum. PAS_chr1-4_0441_M8_s_COPII_normal_ERGL1A_sec_Sec12p_Sar1p_Sec23p_Sec24p_Erv29p_Bet1p_Bos1p_complex Pre budding complex forming for soluble proteins, no gene assigned.
- H2O + GTP + PAS_chr1-4_0441_M8 → Phosphate + H+ + GDP + PAS_chr1-4_0441_M8_COP_coated in the endoplasmic reticulum. PAS_chr1-4_0441_M8_s_COPII_normal_ERGL1A_sec_Sec12p_Sar1p_Shl23p_Lst1p_Erv29p_Bet1p_Bos1p_complex Pre budding complex forming for soluble proteins, no gene assigned.
- 18 ATP + 18 H2O + PAS_chr1-4_0441_M9 → 18 ADP + 18 Phosphate + 18 H+ + PAS_chr1-4_0441_M9_misf in the endoplasmic reticulum. PAS chr1-4 0441 M9 ERAD misfold sec Kar2p complex, no gene assigned.
- PAS_chr1-4_0441_M9_misf → PAS_chr1-4_0441_M9_misf_G1 in the endoplasmic reticulum. PAS chr1-4 0441 M9 ERAD2B, no gene assigned.
- 2 H2O + PAS_chr1-4_0441_M9_misf_G1 → 2 D-Mannose + PAS_chr1-4_0441_M9_misf_G2 in the endoplasmic reticulum. PAS_chr1-4_0441_M9_ER demanosylation_s_ERAD3A_sec_Mns1p_complex, no gene assigned.
- 2 H2O + PAS_chr1-4_0441_M9_misf_G2 → 2 D-Mannose + PAS_chr1-4_0441_M9_misf_G3 in the endoplasmic reticulum. PAS_chr1-4_0441_M9_ERNG_FL_NG_Htm1p_Pdi1P complex ER demanosylation, no gene assigned.
- PAS_chr1-4_0441_M9_misf_G3 → PAS_chr1-4_0441_M9_misf_G4 in the endoplasmic reticulum. PAS chr1-4 0441 M9 GPImisfoldII, no gene assigned.
- PAS_chr1-4_0441_M9_misf_G4 → PAS_chr1-4_0441_M9_misf_G5 in the endoplasmic reticulum. PAS_chr1-4_0441_M9_Survaliancecplx formation of misfoled protein_Yos9p_Hrd3p_Hrd1p_Usa1p_Der1p, no gene assigned.
- PAS_chr1-4_0441_M9_misf → PAS_chr1-4_0441_M9_misf2 in the endoplasmic reticulum. PAS chr1-4 0441 M9 cycle accumulation, no gene assigned.
- 180 ATP + 180 H2O + PAS_chr1-4_0441_M9_misf2 → 180 ADP + 180 Phosphate + 180 H+ + PAS_chr1-4_0441_M9_misfolding_acc in the endoplasmic reticulum. PAS chr1-4 0441 M9 cycle accumulation sec acc kar2p complex, no gene assigned.
- (Glc)3(GlcNAc)2(Man)9(PP-Dol)1 + PAS_chr1-4_0601 → Dolichyl phosphate + PAS_chr1-4_0601_G3M9 in the endoplasmic reticulum. PAS_chr1-4_0601_ERNG_NG_OSTC_complex ER N-glycosylation, no gene assigned.
- H2O + PAS_chr1-4_0601_G3M9 → D-Glucose + PAS_chr1-4_0601_G2M9 in the endoplasmic reticulum. PAS_chr1-4_0601_ERNG_FLI_NG_Cwh41p_complex ER Glycan trimming I, no gene assigned.
- H2O + PAS_chr1-4_0601_G2M9 → D-Glucose + PAS_chr1-4_0601_G1M9 in the endoplasmic reticulum. PAS_chr1-4_0601_ERNG_FLII_NG_Rot2p_complex ER Glycan trimming II, no gene assigned.
- H2O + PAS_chr1-4_0601_G1M9 → D-Glucose + PAS_chr1-4_0601_M9 in the endoplasmic reticulum. PAS_chr1-4_0601_ERNG_FLIII_NG_Rot2p_complex ER Glycan trimming III, no gene assigned.
- H2O + PAS_chr1-4_0601_M9 → D-Mannose + PAS_chr1-4_0601_M8 in the endoplasmic reticulum. PAS_chr1-4_0601_ERNG_FLIV_NG_Mns1p_complex ER demanosylation I, no gene assigned.
- H2O + GTP + PAS_chr1-4_0601_M8 → Phosphate + H+ + GDP + PAS_chr1-4_0601_M8_COP_coated in the endoplasmic reticulum. PAS_chr1-4_0601_M8_COPII_TransM_ERGL1B_sec_Sec12p_Sar1p_Sec23p_Sec24p_Bet1p_Bos1p_complex Pre budding complex forming for soluble proteins, no gene assigned.
- H2O + GTP + PAS_chr1-4_0601_M8 → Phosphate + H+ + GDP + PAS_chr1-4_0601_M8_COP_coated in the endoplasmic reticulum. PAS_chr1-4_0601_M8_COPII_TransM_ERGL1B_sec_Sec12p_Sar1p_Shl23p_Lst1p_Bet1p_Bos1p_complex Pre budding complex forming for soluble proteins, no gene assigned.
- 14 ATP + 14 H2O + PAS_chr1-4_0601_M9 → 14 ADP + 14 Phosphate + 14 H+ + PAS_chr1-4_0601_M9_misf in the endoplasmic reticulum. PAS chr1-4 0601 M9 ERAD misfold sec Kar2p complex, no gene assigned.
- PAS_chr1-4_0601_M9_misf → PAS_chr1-4_0601_M9_misf_G1 in the endoplasmic reticulum. PAS chr1-4 0601 M9 ERAD2B, no gene assigned.
- H2O + PAS_chr1-4_0601_M9_misf_G1 → D-Mannose + PAS_chr1-4_0601_M9_misf_G2 in the endoplasmic reticulum. PAS_chr1-4_0601_M9_ER demanosylation_s_ERAD3A_sec_Mns1p_complex, no gene assigned.
- H2O + PAS_chr1-4_0601_M9_misf_G2 → D-Mannose + PAS_chr1-4_0601_M9_misf_G3 in the endoplasmic reticulum. PAS_chr1-4_0601_M9_ERNG_FL_NG_Htm1p_Pdi1P complex ER demanosylation, no gene assigned.
- PAS_chr1-4_0601_M9_misf_G3 → PAS_chr1-4_0601_M9_misf_G4 in the endoplasmic reticulum. PAS chr1-4 0601 M9 GPImisfoldII, no gene assigned.
- PAS_chr1-4_0601_M9_misf_G4 → PAS_chr1-4_0601_M9_misf_G5 in the endoplasmic reticulum. PAS_chr1-4_0601_M9_Survaliancecplx formation of misfoled protein_Yos9p_Hrd3p_Hrd1p_Usa1p_Der1p, no gene assigned.